One subsystem of Shigella flexneri 2a str. 2457T_GCF_000007405.1.seed (wupeng1998/PEAR), a genome-scale metabolic model of Shigella flexneri 2a str. 2457T: 18 reactions and 31 genes.
The model file names no subsystems; reactions are grouped by the subsystem or pathway that their identifiers have in BiGG, VMH, KEGG or MetaCyc, so a group may be only a fragment of its pathway.

reaction | equation | compartment | EC | gene rule | PMID
ATP:oxaloacetate carboxy-lyase (transphosphorylating;phosphoenolpyruvate-forming) | ATP + Oxaloacetate => ADP + CO2 + Phosphoenolpyruvate | cytosol | 4.1.1.49 | WP_001265668.1 | -
2-phospho-D-glycerate hydro-lyase (phosphoenolpyruvate-forming) | 2-Phospho-D-glycerate <=> H2O + Phosphoenolpyruvate | cytosol | 4.2.1.11 | WP_000036723.1 | -
Salicin 6-phosphate glucohydrolase | H2O + Salicin-6P => beta-D-Glucose 6-phosphate + Saligenin | cytosol | 3.2.1.86 | WP_005051722.1 | -
beta-D-Glucose 6-phosphate ketol-isomerase | beta-D-Glucose 6-phosphate <=> D-fructose-6-phosphate | cytosol | 5.3.1.9 | WP_000789994.1 | -
D-Glyceraldehyde-3-phosphate:NAD+ oxidoreductase(phosphorylating) | NAD + Phosphate + Glyceraldehyde3-phosphate <=> NADH + H+ + 1,3-Bisphospho-D-glycerate | cytosol | 1.2.1.12, 1.2.1.59 | WP_000153502.1 | -
ATP:3-phospho-D-glycerate 1-phosphotransferase | ATP + 3-Phosphoglycerate <=> ADP + 1,3-Bisphospho-D-glycerate | cytosol | 2.7.2.3 | WP_000111269.1 | -
(S)-Lactate:NAD+ oxidoreductase | NAD + L-Lactate <=> NADH + Pyruvate + H+ | cytosol | 1.1.1.27 | WP_000586964.1 | -
ATP:pyruvate 2-O-phosphotransferase | ATP + Pyruvate => ADP + Phosphoenolpyruvate + H+ | cytosol | 2.7.1.40 | WP_000044417.1 or WP_005050332.1 | -
pyruvate:thiamin diphosphate acetaldehydetransferase (decarboxylating) | Pyruvate + TPP + H+ => CO2 + 2-Hydroxyethyl-ThPP | cytosol | 1.2.4.1, 2.2.1.6, 4.1.1.1 | ((WP_001252744.1 or WP_000983255.1 or WP_001181711.1) and (WP_001012613.1 or WP_000425636.1 or WP_000168493.1)) or WP_000003825.1 | -
2-(alpha-Hydroxyethyl)thiamine diphosphate:lipoamide | Lipoamide + 2-Hydroxyethyl-ThPP <=> TPP + S-Acetyldihydrolipoamide | cytosol | 1.2.4.1 | WP_000003825.1 | -
acetyl-CoA:enzyme N6-(dihydrolipoyl)lysine S-acetyltransferase | Acetyl-CoA + Dihydrolipoamide <=> CoA + S-Acetyldihydrolipoamide | cytosol | 2.3.1.12 | WP_000963541.1 | -
D-glyceraldehyde-3-phosphate aldose-ketose-isomerase | Glyceraldehyde3-phosphate <=> Glycerone-phosphate | cytosol | 5.3.1.1 | WP_001216325.1 | -
Arbutin 6-phosphate glucohydrolase | H2O + Arbutin-6P => Quinol + beta-D-Glucose 6-phosphate | cytosol | 3.2.1.86 | WP_005051722.1 | -
2-Phospho-D-glycerate 2,3-phosphomutase | 2-Phospho-D-glycerate <=> 3-Phosphoglycerate | cytosol | 5.4.2.1, 5.4.2.11, 5.4.2.12 | WP_000942344.1 or WP_001295305.1 or WP_005065328.1 | -
Ethanol:NAD+ oxidoreductase | NAD + Ethanol <=> NADH + H+ + Acetaldehyde | cytosol | 1.1.1.1, 1.1.1.71 | WP_000301647.1 or WP_000168706.1 or WP_001299662.1 or WP_000845079.1 | -
Acetaldehyde:NADP+ oxidoreductase | H2O + NADP + Acetaldehyde <=> NADPH + Acetate + 2 H+ | cytosol | 1.2.1.3, 1.2.1.4, 1.2.1.5 | WP_001614076.1 or WP_000018747.1 or WP_000148969.1 or WP_001058812.1 | -
alpha-D-Glucose 1-phosphate 1,6-phosphomutase | Glucose-1-phosphate <=> D-glucose-6-phosphate | cytosol | 5.4.2.2, 5.4.2.5 | WP_005049438.1 | -
D-glucose 1-epimerase | D-Glucose <=> beta-D-Glucose | cytosol | 5.1.3.3 | WP_000931389.1 | -

Subsystem: Glycolysis / Gluconeogenesis